One subsystem of phaeogem Ectocarpus sp2 MALE, a genome-scale metabolic model of Ectocarpus: 5 reactions and 10 genes.

reaction | equation | compartment | EC | gene rule | PMID
inositol-1,4,5-trisphosphate 3-kinase | D-myo-inositol (1,4,5)-trisphosphate + ATP -> H+ + D-myo-inositol (1,3,4,5)-tetrakisphosphate + ADP | cytosol | - | Ecto_sp2_M_contig12962_2165_1 | -
D-myo-Inositol 1,3,4,5-tetrakisphosphate 5-phosphohydrolase | D-myo-inositol (1,3,4,5)-tetrakisphosphate + H2O -> D-myo-inositol (1,3,4)-trisphosphate + phosphate | cytosol | - | (Ecto_sp2_M_contig2049_5622_1) or (Ecto_sp2_M_contig173_4454_1) or (Ecto_sp2_M_contig11165_919_1) or (Ecto_sp2_M_contig4370_10465_1) or (Ecto_sp2_M_contig746_14475_1) | -
ATP:1D-myo-inositol-1,3,4-trisphosphate 6-phosphotransferase | D-myo-inositol (1,3,4)-trisphosphate + ATP -> H+ + D-myo-inositol (1,3,4,6)-tetrakisphosphate + ADP | cytosol | - | (Ecto_sp2_M_contig13613_2569_1) or (Ecto_sp2_M_contig11165_919_1) or (Ecto_sp2_M_contig13195_2292_1) | -
ATP:1D-myo-inositol-1,3,4,6-tetrakisphosphate 5-phosphotransferase | D-myo-inositol (1,3,4,6)-tetrakisphosphate + ATP -> H+ + D-myo-inositol 1,3,4,5,6-pentakisphosphate + ADP | cytosol | - | Ecto_sp2_M_contig12962_2165_1 | -
ATP:1D-myo-inositol 1,3,4,5,6-pentakisphosphate 2-phosphotransferase | ATP + D-myo-inositol 1,3,4,5,6-pentakisphosphate -> ADP + phytate + H+ | cytosol | - | (Ecto_sp2_M_contig103_249_1) or (Ecto_sp2_M_contig481_11104_1) | -

Genes: Ecto_sp2_M_contig12962_2165_1, Ecto_sp2_M_contig13613_2569_1, Ecto_sp2_M_contig11165_919_1, Ecto_sp2_M_contig13195_2292_1, Ecto_sp2_M_contig103_249_1, Ecto_sp2_M_contig481_11104_1, Ecto_sp2_M_contig2049_5622_1, Ecto_sp2_M_contig173_4454_1, Ecto_sp2_M_contig4370_10465_1, Ecto_sp2_M_contig746_14475_1

Subsystem: 1D-myo-inositol hexakisphosphate biosynthesis II (mammalian)